Pathway: Nitrogen cycle - Nocardia terpenica
KEGG pathway ntp01310
Organism: Nocardia terpenica (Prokaryotes > Bacteria > Actinomycetota > Nocardia)
The steps and any description are KEGG's general ones. This genome's genes are matched to them by orthology.
Class: Pathway map

[Dissimilatory nitrate reduction, nitrate => ammonia (module M00530, partly present)]
Step 1: Nitrate => Nitrite. Nitrite + Acceptor + H2O <=> Nitrate + Reduced acceptor (R00798, EC 1.7.99.-). Catalysed by nitrate reductase gamma subunit: CRH09_33660. Alternatively: Nitrate + Hydroquinone <=> Nitrite + Quinone + H2O (R09497, EC 1.7.5.1). Catalysed by nitrate reductase gamma subunit: CRH09_33660.
Step 2: Nitrite => Ammonia. Ammonia + 3 NAD+ + 2 H2O <=> Nitrite + 3 NADH + 3 H+ (R00787, EC 1.7.1.15). Catalysed by nitrite reductase (NADH) large subunit: CRH09_32315; nitrite reductase (NADH) small subunit: nirD (CRH09_32310).
